Glycerophospholipid metabolism in Staphylococcus aureus M0280 (part 1 of 2)
Subsystem of AGORA2 Staphylococcus aureus M0280, a genome-scale metabolic model of Staphylococcus aureus M0280, version 2.01. It holds 160 reactions and 22 genes.

- 14-methyl-hexa-decanoyl-ACP + CoA <=> acyl carrier protein + fa12coa,Anteiso-C17:0 CoA Anteisoheptadecanoyl-CoA in the cytosol. 14-methyl-hexa-decanoyl-ACP[acyl-carrier-protein] transferase (EC 2.3.1.180), encoded by UGO_RS06105.
- 2-methylbutanoyl-CoA(4-) + acyl carrier protein <=> 2-methylbutanoyl-ACP,2-methylbutyryl-ACP + CoA in the cytosol. 2-methylbutanoyl-CoA[acyl-carrier-protein] transferase (EC 2.3.1.180), encoded by UGO_RS06105.
- 12-methyl-tetra-decanoyl-ACP + CoA <=> acyl carrier protein + fa4coa,Anteiso-C15:0 CoA Anteisopentadecanoyl-CoA in the cytosol. 12-methyl-tetra-decanoyl-ACP[acyl-carrier-protein] transferase (EC 2.3.1.180), encoded by UGO_RS06105.
- acyl carrier protein + isobutyryl-CoA(4-) <=> 2-methylpropionyl-ACP,isobutyryl-ACP + CoA in the cytosol. 2-methylpropionyl-CoA[acyl-carrier-protein] transferase (EC 2.3.1.180), encoded by UGO_RS06105.
- 14-methyl-pentadecanoyl-ACP + CoA <=> acyl carrier protein + fa6coa,Iso-C16:0 CoA Isohexadecanoyl-CoA in the cytosol. 14-methyl-pentadecanoyl-ACP[acyl-carrier-protein] transferase (EC 2.3.1.180), encoded by UGO_RS06105.
- 15-methyl-hexa-decanoyl-ACP + CoA <=> acyl carrier protein + fa11coa, Iso-C17:0 CoA Isoheptadecanoyl-CoA in the cytosol. 15-methyl-hexa-decanoyl-ACP[acyl-carrier-protein] transferase (EC 2.3.1.180), encoded by UGO_RS06105.
- 13-methyl-tetra-decanoyl-ACP + CoA <=> acyl carrier protein + fa3coa,Iso-C15:0 CoA Isopentadecanoyl-CoA in the cytosol. 13-methyl-tetra-decanoyl-ACP[acyl-carrier-protein] transferase (EC 2.3.1.180), encoded by UGO_RS06105.
- 12-methyl-tridecanoyl-ACP + CoA <=> acyl carrier protein + fa1coa,Iso-C14:0 CoA Isotetradecanoyl-CoA in the cytosol. 12-methyl-tridecanoyl-ACP[acyl-carrier-protein] transferase (EC 2.3.1.180), encoded by UGO_RS06105.
- acyl carrier protein + Isovaleryl-CoA <=> 3-methylbutanoyl-ACP,isovaleryl-ACP + CoA in the cytosol. 3-methylbutanoyl-CoA[acyl-carrier-protein] transferase (EC 2.3.1.180), encoded by UGO_RS06105.
- CoA + Palmitoyl-ACP (n-C16:0ACP) <=> acyl carrier protein + Palmitoyl-CoA (n-C16:0CoA) in the cytosol. hexadecanoyl-ACP[acyl-carrier-protein] transferase (EC 2.3.1.180), encoded by UGO_RS06105.
- CoA + Octadecanoyl-ACP (n-C18:0ACP) <=> acyl carrier protein + Stearoyl-CoA (n-C18:0CoA) in the cytosol. stearyl-ACP[acyl-carrier-protein] transferase (EC 2.3.1.180), encoded by UGO_RS06105.
- CoA + Myristoyl-ACP (n-C14:0ACP) <=> acyl carrier protein + Tetradecanoyl-CoA (n-C14:0CoA) in the cytosol. tetradecanoyl-ACP[acyl-carrier-protein] transferase (EC 2.3.1.180), encoded by UGO_RS06105.
- 1-tetradecanoyl-sn-glycerol 3-phosphate + Tetradecanoyl-CoA (n-C14:0CoA) => CoA + 1,2-ditetradecanoyl-sn-glycerol 3-phosphate in the cytosol. myristoyl-1-acylglycerol-3-phosphate O-acyltransferase (EC 2.3.1.51), encoded by UGO_RS08840.
- CTP + H+ + 1,2-ditetradecanoyl-sn-glycerol 3-phosphate => CDP-1,2-ditetradecanoylglycerol + Diphosphate in the cytosol. CDP-diacylglycerol synthetase (n-C14:0) (EC 2.7.7.41), encoded by UGO_RS06265.
- CDP-1,2-ditetradecanoylglycerol + Glycerol 3-phosphate => CMP + H+ + Phosphatidylglycerophosphate (ditetradecanoyl, n-C14:0) in the cytosol. Phosphatidylglycerol synthase (n-C14:0) (EC 2.7.8.5), encoded by UGO_RS06375.
- 1-octadecanoyl-sn-glycerol 3-phosphate + Stearoyl-CoA (n-C18:0CoA) => CoA + 1,2-dioctadecanoyl-sn-glycerol 3-phosphate in the cytosol. stearoyl-1-acylglycerol-3-phosphate O-acyltransferase (EC 2.3.1.51), encoded by UGO_RS08840.
- CTP + H+ + 1,2-dioctadecanoyl-sn-glycerol 3-phosphate => CDP-1,2-dioctadecanoylglycerol + Diphosphate in the cytosol. CDP-diacylglycerol synthetase (n-C18:0) (EC 2.7.7.41), encoded by UGO_RS06265.
- CDP-1,2-dioctadecanoylglycerol + Glycerol 3-phosphate => CMP + H+ + Phosphatidylglycerophosphate (dioctadecanoyl, n-C18:0) in the cytosol. Phosphatidylglycerol synthase (n-C18:0) (EC 2.7.8.5), encoded by UGO_RS06375.
- H2O + Phosphatidylglycerophosphate (dioctadecanoyl, n-C18:0) => Phosphatidylglycerol (dioctadecanoyl, n-C18:0) + phosphate in the cytosol. phosphatidylglycerol phosphate phosphatase (n-C18:0) (EC 3.1.3.27), no gene assigned.
- 2 Phosphatidylglycerol (dioctadecanoyl, n-C18:0) <=> cardiolipin (tetraoctadecanoyl, n-C18:0) + Glycerol in the cytosol. stearoyl-cardiolipin synthase (EC 2.7.8.-), encoded by UGO_RS10880 or UGO_RS06555.
- 2 Phosphatidylglycerol (ditetradecanoyl, n-C14:0) <=> cardiolipin (tetratetradecanoyl, n-C14:0) + Glycerol in the cytosol. myristoyl-cardiolipin synthase (EC 2.7.8.-), encoded by UGO_RS06555 or UGO_RS10880.
- 2 Phosphatidylglycerol (dihexadecanoyl, n-C16:0) <=> cardiolipin (tetrahexadecanoyl, n-C16:0) + Glycerol in the cytosol. palmitoyl-cardiolipin synthase (EC 2.7.8.-), encoded by UGO_RS10880 or UGO_RS06555.
- 2 Phosphatidylglycerol (12-methyl-tetradecanoyl, anteiso-C15) <=> cardiolipin (12-methyl-tetradecanoyl, anteiso-C15) + Glycerol in the cytosol. anteisopentadecanoyl-cardiolipin synthase (EC 2.7.8.-), encoded by UGO_RS06555 or UGO_RS10880.
- 2 Phosphatidylglycerol (14-methyl-hexadecanoyl, anteiso-C17) <=> cardiolipin (14-methyl-hexadecanoyl, anteiso-C17) + Glycerol in the cytosol. anteisoheptadecanoyl-cardiolipin synthase (EC 2.7.8.-), encoded by UGO_RS06555 or UGO_RS10880.
- 2 Phosphatidylglycerol (12-methyltridecanoyl, iso-C14) <=> cardiolipin (12-methyl-tridecanoyl, iso-C14) + Glycerol in the cytosol. isotetradecanoyl-cardiolipin synthase (EC 2.7.8.-), encoded by UGO_RS06555 or UGO_RS10880.
- 2 Phosphatidylglycerol (13-methyltetradecanoyl, iso-C15) <=> cardiolipin (13-methyl-tetradecanoyl, iso-C15) + Glycerol in the cytosol. isopentadecanoyl-cardiolipin synthase (EC 2.7.8.-), encoded by UGO_RS10880 or UGO_RS06555.
- 2 Phosphatidylglycerol (14-methylpentadecanoyl, iso-C16) <=> cardiolipin (14-methyl-pentadecanoyl, iso-C16) + Glycerol in the cytosol. isohexadecanoyl-cardiolipin synthase (EC 2.7.8.-), encoded by UGO_RS10880 or UGO_RS06555.
- 2 Phosphatidylglycerol (15-methyl-hexadecanoyl, iso-C17) <=> cardiolipin (15-methyl-hexadecanoyl, iso-C17) + Glycerol in the cytosol. isoheptadecanoyl-cardiolipin synthase (EC 2.7.8.-), encoded by UGO_RS06555 or UGO_RS10880.
- ATP + Glycerol => ADP + Glycerol 3-phosphate + H+ in the cytosol. Glycerol Kinase (EC 2.7.1.30), encoded by UGO_RS06455.
- Dodecanoyl-ACP (n-C12:0ACP) + Glycerol 3-phosphate => 1-acyl-sn-glycerol 3-phosphate(2-) + acyl carrier protein in the cytosol. glycerol-3-phosphate acyltransferase (C12:0) (EC 2.3.1.15), encoded by UGO_RS06100 and UGO_RS06725.
- 1-acyl-sn-glycerol 3-phosphate(2-) + Dodecanoyl-ACP (n-C12:0ACP) => acyl carrier protein + 1,2-didodecanoyl-sn-glycerol 3-phosphate in the cytosol. 1-tetradecanoyl-sn-glycerol 3-phosphate O-acyltransferase (n-C12:0) (EC 2.3.1.51), encoded by UGO_RS08840.
- CTP + H+ + 1,2-didodecanoyl-sn-glycerol 3-phosphate => CDP-1,2-didodecanoylglycerol + Diphosphate in the cytosol. CDP-diacylglycerol synthetase (n-C12:0) (EC 2.7.7.41), encoded by UGO_RS06265.
- CDP-1,2-didodecanoylglycerol + Glycerol 3-phosphate => CMP + H+ + Phosphatidylglycerophosphate (didodecanoyl, n-C12:0) in the cytosol. Phosphatidylglycerol synthase (n-C12:0) (EC 2.7.8.5), encoded by UGO_RS06375.
- 1-acyl-sn-glycerol 3-phosphate(2-) + H2O => laurate + Glycerol 3-phosphate + H+ in the cytosol. Lysophospholipase L1 (2-acylglycerophosphotidate, n-C12:0) (EC 3.1.1.5), encoded by UGO_RS09020 or UGO_RS06465.
- Glycerol 3-phosphate + Myristoyl-ACP (n-C14:0ACP) => 1-tetradecanoyl-sn-glycerol 3-phosphate + acyl carrier protein in the cytosol. glycerol-3-phosphate acyltransferase (C14:0) (EC 2.3.1.15), encoded by UGO_RS06725 and UGO_RS06100.
- 1-tetradecanoyl-sn-glycerol 3-phosphate + Myristoyl-ACP (n-C14:0ACP) => acyl carrier protein + 1,2-ditetradecanoyl-sn-glycerol 3-phosphate in the cytosol. 1-tetradecanoyl-sn-glycerol 3-phosphate O-acyltransferase (n-C14:0) (EC 2.3.1.51), encoded by UGO_RS08840.
- 1-tetradecanoyl-sn-glycerol 3-phosphate + H2O => Glycerol 3-phosphate + H+ + tetradecanoate (n-C14:0) in the cytosol. Lysophospholipase L1 (2-acylglycerophosphotidate, n-C14:0) (EC 3.1.1.5), encoded by UGO_RS09020 or UGO_RS06465.
- Glycerol 3-phosphate + cis-tetradec-7-enoyl-[acyl-carrier protein] (n-C14:1) => 1-tetradec-7-enoyl-sn-glycerol 3-phosphate + acyl carrier protein in the cytosol. glycerol-3-phosphate acyltransferase (C14:1) (EC 2.3.1.15), encoded by UGO_RS06725 and UGO_RS06100.
- 1-tetradec-7-enoyl-sn-glycerol 3-phosphate + cis-tetradec-7-enoyl-[acyl-carrier protein] (n-C14:1) => acyl carrier protein + 1,2-ditetradec-7-enoyl-sn-glycerol 3-phosphate in the cytosol. 1-tetradec-7-enoyl-sn-glycerol 3-phosphate O-acyltransferase (n-C14:1) (EC 2.3.1.51), encoded by UGO_RS08840.
- CTP + H+ + 1,2-ditetradec-7-enoyl-sn-glycerol 3-phosphate => CDP-1,2-ditetradec-7-enoylglycerol + Diphosphate in the cytosol. CDP-diacylglycerol synthetase (n-C14:1) (EC 2.7.7.41), encoded by UGO_RS06265.
- CDP-1,2-ditetradec-7-enoylglycerol + Glycerol 3-phosphate => CMP + H+ + Phosphatidylglycerophosphate (ditetradec-7-enoyl, n-C14:1) in the cytosol. Phosphatidylglycerol synthase (n-C14:1) (EC 2.7.8.5), encoded by UGO_RS06375.
- 1-tetradec-7-enoyl-sn-glycerol 3-phosphate + H2O => Glycerol 3-phosphate + H+ + tetradecenoate (n-C14:1) in the cytosol. Lysophospholipase L1 (2-acylglycerophosphotidate, n-C14:1) (EC 3.1.1.5), encoded by UGO_RS09020 or UGO_RS06465.
- Glycerol 3-phosphate + Palmitoyl-ACP (n-C16:0ACP) => 1-hexadecanoyl-sn-glycerol 3-phosphate + acyl carrier protein in the cytosol. glycerol-3-phosphate acyltransferase (C16:0) (EC 2.3.1.15), encoded by UGO_RS06725 and UGO_RS06100.
- 1-hexadecanoyl-sn-glycerol 3-phosphate + Palmitoyl-CoA (n-C16:0CoA) => CoA + 1,2-dihexadecanoyl-sn-glycerol 3-phosphate in the cytosol. palmitoyl-1-acylglycerol-3-phosphate O-acyltransferase (EC 2.3.1.51), encoded by UGO_RS08840.
- CTP + H+ + 1,2-dihexadecanoyl-sn-glycerol 3-phosphate => CDP-1,2-dihexadecanoylglycerol + Diphosphate in the cytosol. CDP-diacylglycerol synthetase (n-C16:0) (EC 2.7.7.41), encoded by UGO_RS06265.
- CDP-1,2-dihexadecanoylglycerol + Glycerol 3-phosphate => CMP + H+ + Phosphatidylglycerophosphate (dihexadecanoyl, n-C16:0) in the cytosol. Phosphatidylglycerol synthase (n-C16:0) (EC 2.7.8.5), encoded by UGO_RS06375.
- 1-hexadecanoyl-sn-glycerol 3-phosphate + Palmitoyl-ACP (n-C16:0ACP) => acyl carrier protein + 1,2-dihexadecanoyl-sn-glycerol 3-phosphate in the cytosol. 1-hexadecanoyl-sn-glycerol 3-phosphate O-acyltransferase (n-C16:0) (EC 2.3.1.51), encoded by UGO_RS08840.
- 1-hexadecanoyl-sn-glycerol 3-phosphate + H2O => Glycerol 3-phosphate + H+ + Hexadecanoate (n-C16:0) in the cytosol. Lysophospholipase L1 (2-acylglycerophosphotidate, n-C16:0) (EC 3.1.1.5), encoded by UGO_RS06465 or UGO_RS09020.
- Glycerol 3-phosphate + cis-hexadec-9-enoyl-[acyl-carrier protein] (n-C16:1) => 1-hexadec-9-enoyl-sn-glycerol 3-phosphate + acyl carrier protein in the cytosol. glycerol-3-phosphate acyltransferase (C16:1) (EC 2.3.1.15), encoded by UGO_RS06725 and UGO_RS06100.
- 1-hexadec-9-enoyl-sn-glycerol 3-phosphate + cis-hexadec-9-enoyl-[acyl-carrier protein] (n-C16:1) => acyl carrier protein + 1,2-dihexadec-9-enoyl-sn-glycerol 3-phosphate in the cytosol. 1-hexadec-7-enoyl-sn-glycerol 3-phosphate O-acyltransferase (n-C16:1) (EC 2.3.1.51), encoded by UGO_RS08840.
- CTP + H+ + 1,2-dihexadec-9-enoyl-sn-glycerol 3-phosphate => CDP-1,2-dihexadec-9-enoylglycerol + Diphosphate in the cytosol. CDP-diacylglycerol synthetase (n-C16:1) (EC 2.7.7.41), encoded by UGO_RS06265.
- CDP-1,2-dihexadec-9-enoylglycerol + Glycerol 3-phosphate => CMP + H+ + Phosphatidylglycerophosphate (dihexadec-9-enoyl, n-C16:1) in the cytosol. Phosphatidylglycerol synthase (n-C16:1) (EC 2.7.8.5), encoded by UGO_RS06375.
- 1-hexadec-9-enoyl-sn-glycerol 3-phosphate + H2O => Glycerol 3-phosphate + H+ + Hexadecenoate (n-C16:1) in the cytosol. Lysophospholipase L1 (2-acylglycerophosphotidate, n-C16:1) (EC 3.1.1.5), encoded by UGO_RS06465 or UGO_RS09020.
- Glycerol 3-phosphate + Octadecanoyl-ACP (n-C18:0ACP) => 1-octadecanoyl-sn-glycerol 3-phosphate + acyl carrier protein in the cytosol. glycerol-3-phosphate acyltransferase (C18:0) (EC 2.3.1.15), encoded by UGO_RS06725 and UGO_RS06100.
- 1-octadecanoyl-sn-glycerol 3-phosphate + Octadecanoyl-ACP (n-C18:0ACP) => acyl carrier protein + 1,2-dioctadecanoyl-sn-glycerol 3-phosphate in the cytosol. 1-octadecanoyl-sn-glycerol 3-phosphate O-acyltransferase (n-C18:0) (EC 2.3.1.51), encoded by UGO_RS08840.
- H2O + 1,2-dioctadecanoyl-sn-glycerol 3-phosphate => 1,2-Diacyl-sn-glycerol (dioctadecanoyl, n-C18:0) + phosphate in the cytosol. Phosphatidate phosphatase (n-C18:0) (EC 3.1.3.4), no gene assigned.
- 1,2-Diacyl-sn-glycerol (dioctadecanoyl, n-C18:0) + ATP => ADP + H+ + 1,2-dioctadecanoyl-sn-glycerol 3-phosphate in the cytosol. diacylglycerol kinase (n-C18:0) (EC 2.7.1.107), encoded by UGO_RS08080.
- 1-octadecanoyl-sn-glycerol 3-phosphate + H2O => Glycerol 3-phosphate + H+ + octadecanoate (n-C18:0) in the cytosol. Lysophospholipase L1 (2-acylglycerophosphotidate, n-C18:0) (EC 3.1.1.5), encoded by UGO_RS06465 or UGO_RS09020.
- Glycerol 3-phosphate + cis-octadec-11-enoyl-[acyl-carrier protein] (n-C18:1) => 1-octadec-11-enoyl-sn-glycerol 3-phosphate + acyl carrier protein in the cytosol. glycerol-3-phosphate acyltransferase (C18:1) (EC 2.3.1.15), encoded by UGO_RS06725 and UGO_RS06100.
- 1-octadec-11-enoyl-sn-glycerol 3-phosphate + cis-octadec-11-enoyl-[acyl-carrier protein] (n-C18:1) => acyl carrier protein + 1,2-dioctadec-11-enoyl-sn-glycerol 3-phosphate in the cytosol. 1-octadec-7-enoyl-sn-glycerol 3-phosphate O-acyltransferase (n-C18:1) (EC 2.3.1.51), encoded by UGO_RS08840.
- CTP + H+ + 1,2-dioctadec-11-enoyl-sn-glycerol 3-phosphate => CDP-1,2-dioctadec-11-enoylglycerol + Diphosphate in the cytosol. CDP-diacylglycerol synthetase (n-C18:1) (EC 2.7.7.41), encoded by UGO_RS06265.
- CDP-1,2-dioctadec-11-enoylglycerol + Glycerol 3-phosphate => CMP + H+ + Phosphatidylglycerophosphate (dioctadec-11-enoyl, n-C18:1) in the cytosol. Phosphatidylglycerol synthase (n-C18:1) (EC 2.7.8.5), encoded by UGO_RS06375.
- 1-octadec-11-enoyl-sn-glycerol 3-phosphate + H2O => Glycerol 3-phosphate + H+ + octadecenoate (n-C18:1) in the cytosol. Lysophospholipase L1 (2-acylglycerophosphotidate, n-C18:1) (EC 3.1.1.5), encoded by UGO_RS09020 or UGO_RS06465.
- fa4coa,Anteiso-C15:0 CoA Anteisopentadecanoyl-CoA + Glycerol 3-phosphate + H+ => 1-anteisopentadecanoyl-sn-glycerol 3-phosphate (12-methyl-tetradecanoyl, anteiso-C15) + CoA in the cytosol. anteisopentadecanoyl-glycerol-3-phosphate O-acyltransferase (EC 2.3.1.15), encoded by UGO_RS06725 and UGO_RS06100.
- 1-anteisopentadecanoyl-sn-glycerol 3-phosphate (12-methyl-tetradecanoyl, anteiso-C15) + fa4coa,Anteiso-C15:0 CoA Anteisopentadecanoyl-CoA => CoA + H+ + 1,2-dianteisopentadecanoyl-sn-glycerol 3-phosphate (12-methyl-tetradecanoyl, anteiso-C15) in the cytosol. anteisopentadecanoyl-1-acylglycerol-3-phosphate O-acyltransferase (EC 2.3.1.51), encoded by UGO_RS08840.
- CTP + H+ + 1,2-dianteisopentadecanoyl-sn-glycerol 3-phosphate (12-methyl-tetradecanoyl, anteiso-C15) => CDP-1,2-dianteisopentadecanoylglycerol (12-methyl-tetradecanoyl, anteiso-C15) + Diphosphate in the cytosol. anteisopentadecanoyl-phosphatidate cytidylyltransferase (EC 2.7.7.41), encoded by UGO_RS06265.
- CDP-1,2-dianteisopentadecanoylglycerol (12-methyl-tetradecanoyl, anteiso-C15) + Glycerol 3-phosphate => CMP + H+ + Phosphatidylglycerophosphate (12-methyl-tetradecanoyl, anteiso-C15) in the cytosol. anteisopentadecanoyl-CDPdiacylglycerolsn-glycerol-3-phosphate 3-phosphatidyltransferase (EC 2.7.8.5), encoded by UGO_RS06375.
- fa12coa,Anteiso-C17:0 CoA Anteisoheptadecanoyl-CoA + Glycerol 3-phosphate => 1-anteisoheptadecanoyl-sn-glycerol 3-phosphate (14-methyl-hexadecanoyl, anteiso-C17) + CoA in the cytosol. anteisoheptadecanoyl-glycerol-3-phosphate O-acyltransferase (EC 2.3.1.15), encoded by UGO_RS06725 and UGO_RS06100.
- 1-anteisoheptadecanoyl-sn-glycerol 3-phosphate (14-methyl-hexadecanoyl, anteiso-C17) + fa12coa,Anteiso-C17:0 CoA Anteisoheptadecanoyl-CoA => CoA + 1,2-dianteisoheptadecanoyl-sn-glycerol 3-phosphate (14-methyl-hexadecanoyl, anteiso-C17) in the cytosol. anteisoheptadecanoyl-1-acylglycerol-3-phosphate O-acyltransferase (EC 2.3.1.51), encoded by UGO_RS08840.
- CTP + H+ + 1,2-dianteisoheptadecanoyl-sn-glycerol 3-phosphate (14-methyl-hexadecanoyl, anteiso-C17) => CDP-1,2-dianteisoheptadecanoylglycerol (14-methyl-hexadecanoyl, anteiso-C17) + Diphosphate in the cytosol. anteisoheptadecanoyl-phosphatidate cytidylyltransferase (EC 2.7.7.41), encoded by UGO_RS06265.
- CDP-1,2-dianteisoheptadecanoylglycerol (14-methyl-hexadecanoyl, anteiso-C17) + Glycerol 3-phosphate => CMP + H+ + Phosphatidylglycerophosphate (14-methyl-hexadecanoyl, anteiso-C17) in the cytosol. anteisoheptadecanoyl-CDPdiacylglycerolsn-glycerol-3-phosphate 3-phosphatidyltransferase (EC 2.7.8.5), encoded by UGO_RS06375.
- H2O + Phosphatidylglycerophosphate (14-methyl-hexadecanoyl, anteiso-C17) => Phosphatidylglycerol (14-methyl-hexadecanoyl, anteiso-C17) + phosphate in the cytosol. anteisoheptadecanoyl-Phosphatidylglycerophosphate phosphohydrolase (EC 3.1.3.27), no gene assigned.
- CDP-1,2-dianteisoheptadecanoylglycerol (14-methyl-hexadecanoyl, anteiso-C17) + L-serine => CMP + H+ + Phosphatidylserine (14-methyl-hexadecanoyl, anteiso-C17) in the cytosol. anteisoheptadecanoyl-CDPdiacylglycerol-serine O-phosphatidyltransferase (EC 2.7.8.8), no gene assigned.
- H+ + Phosphatidylserine (14-methyl-hexadecanoyl, anteiso-C17) => CO2 + Phosphatidylethanolamine (14-methyl-hexadecanoyl, anteiso-C17) in the cytosol. anteisoheptadecanoyl-phosphatidylserine decarboxylase (EC 4.1.1.65), no gene assigned.
- H2O + 1,2-dianteisoheptadecanoyl-sn-glycerol 3-phosphate (14-methyl-hexadecanoyl, anteiso-C17) => 1,2-Dianteisoheptadecanoyl-sn-glycerol + phosphate in the cytosol. anteisoheptadecanoyl-phosphatidic acid phosphatase (EC 3.1.3.4), no gene assigned.
- 1,2-Dianteisoheptadecanoyl-sn-glycerol + UDPglucose <=> H+ + Monoglucosyl-1,2 dianteisoheptadecanoylglycerol + UDP in the cytosol. anteisoheptadecanoyl-UDP-glucosyltransferase (monoglucosyl), encoded by UGO_RS04865.
- Monoglucosyl-1,2 dianteisoheptadecanoylglycerol + UDPglucose <=> Diglucosyl-1,2 dianteisoheptadecanoylglycerol + H+ + UDP in the cytosol. anteisoheptadecanoyl-UDP-glucosyltransferase (diglucosyl), encoded by UGO_RS04865.
- 1,2-Dianteisoheptadecanoyl-sn-glycerol + ATP => ADP + H+ + 1,2-dianteisoheptadecanoyl-sn-glycerol 3-phosphate (14-methyl-hexadecanoyl, anteiso-C17) in the cytosol. anteisoheptadecanoyl-Diacylglycerol kinase (EC 2.7.1.107), encoded by UGO_RS08080.
- Glycerol 3-phosphate + H+ + fa1coa,Iso-C14:0 CoA Isotetradecanoyl-CoA => 1-isotetradecanoyl-sn-glycerol 3-phosphate (12-methyl-tridecanoyl, iso-C14) + CoA in the cytosol. isotetradecanoyl-glycerol-3-phosphate O-acyltransferase (EC 2.3.1.15), encoded by UGO_RS06725 and UGO_RS06100.
- 1-isotetradecanoyl-sn-glycerol 3-phosphate (12-methyl-tridecanoyl, iso-C14) + fa1coa,Iso-C14:0 CoA Isotetradecanoyl-CoA => CoA + H+ + 1,2-diisotetradecanoyl-sn-glycerol 3-phosphate (12-methyl-tridecanoyl, iso-C14) in the cytosol. isotetradecanoyl-1-acylglycerol-3-phosphate O-acyltransferase (EC 2.3.1.51), encoded by UGO_RS08840.
- CTP + H+ + 1,2-diisotetradecanoyl-sn-glycerol 3-phosphate (12-methyl-tridecanoyl, iso-C14) => CDP-1,2-diisotetradecanoylglycerol (12-methyl-tridecanoyl, iso-C14) + Diphosphate in the cytosol. isotetradecanoyl-phosphatidate cytidylyltransferase (EC 2.7.7.41), encoded by UGO_RS06265.